SRR9222419.asm1 (Gibbons-Lab/2021_microbiome_course_data): 4 hydroxyphenylacetate catabolism
Organism: an organism or community that the file does not name
5 reactions and 1 gene.
The model file names no subsystems; reactions are grouped by the subsystem or pathway that their identifiers have in BiGG, VMH, KEGG or MetaCyc, so a group may be only a fragment of its pathway.

1. 4 hydroxyphenylacetate 3 monooxygenase nadh (HPA3MO), EC 1.14.14.9
   4-Hydroxyphenylacetate + H+ + NADH + O2 => 3-4-Dihydroxyphenylacetate + H2O + NAD+  (cytosol)

2. 3 4 dihydroxyphenylacetate 2 3 dioxygenase (DHPDO), EC 1.13.11.15
   3-4-Dihydroxyphenylacetate + O2 => 2-Hydroxy-5-carboxymethylmuconate-Semialdehyde + H+  (cytosol)

3. 4 carboxy 2 hydroxymuconate 6 semialdehyde dehydrogenase (CMCMSAD), EC 1.1.1.312, 1.2.1.60
   2-Hydroxy-5-carboxymethylmuconate-Semialdehyde + H2O + NAD+ => 5-Carboxymethyl-2-hydroxymuconate + 2 H+ + NADH  (cytosol)

4. 5 carboxymethyl 2 hydroxymuconate delta isomerase (CMHMI), EC 5.3.3.10
   5-Carboxymethyl-2-hydroxymuconate => 5-Carboxy-2-oxohept-3-enedioate  (cytosol)

5. 5 carboxy 2 oxohept 3 enedioate decarboxylation (OPTCCL)
   5-Carboxy-2-oxohept-3-enedioate + H+ => 2-Hydroxyhepta-2-4-dienedioate + CO2  (cytosol)
   Genes: k141_172_21